# Fatty acid metabolism - Chlamydia trachomatis L2/434/Bu
KEGG pathway ctb01212
Organism: Chlamydia trachomatis L2/434/Bu (Prokaryotes > Bacteria > Chlamydiota > Chlamydia)
Genes are placed on KEGG's reference pathway by orthology. The organism may not use every step.
Class: Pathway map

Fatty acid biosynthesis, elongation (module M00083, complete in this genome)
(1) Acetyl-[acyl-carrier protein] + Malonyl-[acyl-carrier protein] => Acetoacetyl-[acp]. Acetyl-[acyl-carrier protein] + Malonyl-[acyl-carrier protein] <=> Acetoacetyl-[acp] + CO2 + Acyl-carrier protein (R04355, EC 2.3.1.179). Catalysed by 3-oxoacyl-[acyl-carrier-protein] synthase II: fabF (CTL0139).
(2) Acetoacetyl-[acp] => (3R)-3-Hydroxybutanoyl-[acyl-carrier protein]. (3R)-3-Hydroxybutanoyl-[acyl-carrier protein] + NADP+ <=> Acetoacetyl-[acp] + NADPH + H+ (R04533, EC 1.1.1.100). Catalysed by 3-oxoacyl-[acyl-carrier protein] reductase: fabG (CTL0489).
(3) (3R)-3-Hydroxybutanoyl-[acyl-carrier protein] => But-2-enoyl-[acyl-carrier protein]. (3R)-3-Hydroxybutanoyl-[acyl-carrier protein] <=> But-2-enoyl-[acyl-carrier protein] + H2O (R04428, EC 4.2.1.59). Catalysed by 3-hydroxyacyl-[acyl-carrier-protein] dehydratase: fabZ (CTL0794).
(4) But-2-enoyl-[acyl-carrier protein] => Butyryl-[acp]. Butyryl-[acp] + NAD+ <=> But-2-enoyl-[acyl-carrier protein] + NADH + H+ (R04429, EC 1.3.1.9). Catalysed by enoyl-[acyl-carrier protein] reductase I: fabI (CTL0359). Alternatively: Butyryl-[acp] + NADP+ <=> But-2-enoyl-[acyl-carrier protein] + NADPH + H+ (R04430, EC 1.3.1.10). Catalysed by enoyl-[acyl-carrier protein] reductase I: fabI.
(5) Butyryl-[acp] + Malonyl-[acyl-carrier protein] => 3-Oxohexanoyl-[acp]. Butyryl-[acp] + Malonyl-[acyl-carrier protein] <=> 3-Oxohexanoyl-[acp] + CO2 + Acyl-carrier protein (R04952, EC 2.3.1.179). Catalysed by 3-oxoacyl-[acyl-carrier-protein] synthase II: fabF.
(6) 3-Oxohexanoyl-[acp] => (3R)-3-Hydroxyhexanoyl-[acyl-carrier protein]. (3R)-3-Hydroxyhexanoyl-[acyl-carrier protein] + NADP+ <=> 3-Oxohexanoyl-[acp] + NADPH + H+ (R04953, EC 1.1.1.100). Catalysed by 3-oxoacyl-[acyl-carrier protein] reductase: fabG.
(7) (3R)-3-Hydroxyhexanoyl-[acyl-carrier protein] => trans-Hex-2-enoyl-[acp]. (3R)-3-Hydroxyhexanoyl-[acyl-carrier protein] <=> trans-Hex-2-enoyl-[acp] + H2O (R04954, EC 4.2.1.59). Catalysed by 3-hydroxyacyl-[acyl-carrier-protein] dehydratase: fabZ.
(8) trans-Hex-2-enoyl-[acp] => Hexanoyl-[acp]. Hexanoyl-[acp] + NAD+ <=> trans-Hex-2-enoyl-[acp] + NADH + H+ (R04955, EC 1.3.1.9). Catalysed by enoyl-[acyl-carrier protein] reductase I: fabI. Alternatively: Hexanoyl-[acp] + NADP+ <=> trans-Hex-2-enoyl-[acp] + NADPH + H+ (R04956, EC 1.3.1.10). Catalysed by enoyl-[acyl-carrier protein] reductase I: fabI.
(9) Hexanoyl-[acp] + Malonyl-[acyl-carrier protein] => 3-Oxooctanoyl-[acp]. Hexanoyl-[acp] + Malonyl-[acyl-carrier protein] <=> 3-Oxooctanoyl-[acp] + CO2 + Acyl-carrier protein (R04957, EC 2.3.1.179). Catalysed by 3-oxoacyl-[acyl-carrier-protein] synthase II: fabF.
(10) 3-Oxooctanoyl-[acp] => (3R)-3-Hydroxyoctanoyl-[acyl-carrier protein]. (3R)-3-Hydroxyoctanoyl-[acyl-carrier protein] + NADP+ <=> 3-Oxooctanoyl-[acp] + NADPH + H+ (R04536, EC 1.1.1.100). Catalysed by 3-oxoacyl-[acyl-carrier protein] reductase: fabG.
(11) (3R)-3-Hydroxyoctanoyl-[acyl-carrier protein] => trans-Oct-2-enoyl-[acp]. (3R)-3-Hydroxyoctanoyl-[acyl-carrier protein] <=> trans-Oct-2-enoyl-[acp] + H2O (R04537, EC 4.2.1.59). Catalysed by 3-hydroxyacyl-[acyl-carrier-protein] dehydratase: fabZ.
(12) trans-Oct-2-enoyl-[acp] => Octanoyl-[acp]. Octanoyl-[acp] + NAD+ <=> trans-Oct-2-enoyl-[acp] + NADH + H+ (R04958, EC 1.3.1.9). Catalysed by enoyl-[acyl-carrier protein] reductase I: fabI. Alternatively: Octanoyl-[acp] + NADP+ <=> trans-Oct-2-enoyl-[acp] + NADPH + H+ (R04959, EC 1.3.1.10). Catalysed by enoyl-[acyl-carrier protein] reductase I: fabI.
(13) Octanoyl-[acp] + Malonyl-[acyl-carrier protein] => 3-Oxodecanoyl-[acp]. Octanoyl-[acp] + Malonyl-[acyl-carrier protein] <=> 3-Oxodecanoyl-[acp] + CO2 + Acyl-carrier protein (R04960, EC 2.3.1.179). Catalysed by 3-oxoacyl-[acyl-carrier-protein] synthase II: fabF.
(14) 3-Oxodecanoyl-[acp] => (3R)-3-Hydroxydecanoyl-[acyl-carrier protein]. (3R)-3-Hydroxydecanoyl-[acyl-carrier protein] + NADP+ <=> 3-Oxodecanoyl-[acp] + NADPH (R04534, EC 1.1.1.100). Catalysed by 3-oxoacyl-[acyl-carrier protein] reductase: fabG.
(15) (3R)-3-Hydroxydecanoyl-[acyl-carrier protein] => trans-Dec-2-enoyl-[acp]. (3R)-3-Hydroxydecanoyl-[acyl-carrier protein] <=> trans-Dec-2-enoyl-[acp] + H2O (R04535, EC 4.2.1.59). Catalysed by 3-hydroxyacyl-[acyl-carrier-protein] dehydratase: fabZ.
(16) trans-Dec-2-enoyl-[acp] => Decanoyl-[acp]. Decanoyl-[acp] + NAD+ <=> trans-Dec-2-enoyl-[acp] + NADH + H+ (R04961, EC 1.3.1.9). Catalysed by enoyl-[acyl-carrier protein] reductase I: fabI. Alternatively: Decanoyl-[acp] + NADP+ <=> trans-Dec-2-enoyl-[acp] + NADPH + H+ (R04962, EC 1.3.1.10). Catalysed by enoyl-[acyl-carrier protein] reductase I: fabI.
(17) Decanoyl-[acp] + Malonyl-[acyl-carrier protein] => 3-Oxododecanoyl-[acp]. Decanoyl-[acp] + Malonyl-[acyl-carrier protein] <=> 3-Oxododecanoyl-[acp] + CO2 + Acyl-carrier protein (R04963, EC 2.3.1.179). Catalysed by 3-oxoacyl-[acyl-carrier-protein] synthase II: fabF.
(18) 3-Oxododecanoyl-[acp] => (3R)-3-Hydroxydodecanoyl-[acyl-carrier protein]. (3R)-3-Hydroxydodecanoyl-[acyl-carrier protein] + NADP+ <=> 3-Oxododecanoyl-[acp] + NADPH + H+ (R04964, EC 1.1.1.100). Catalysed by 3-oxoacyl-[acyl-carrier protein] reductase: fabG.
(19) (3R)-3-Hydroxydodecanoyl-[acyl-carrier protein] => trans-Dodec-2-enoyl-[acp]. (3R)-3-Hydroxydodecanoyl-[acyl-carrier protein] <=> trans-Dodec-2-enoyl-[acp] + H2O (R04965, EC 4.2.1.59). Catalysed by 3-hydroxyacyl-[acyl-carrier-protein] dehydratase: fabZ.
(20) trans-Dodec-2-enoyl-[acp] => Dodecanoyl-[acyl-carrier protein]. Dodecanoyl-[acyl-carrier protein] + NAD+ <=> trans-Dodec-2-enoyl-[acp] + NADH + H+ (R04724, EC 1.3.1.9). Catalysed by enoyl-[acyl-carrier protein] reductase I: fabI. Alternatively: Dodecanoyl-[acyl-carrier protein] + NADP+ <=> trans-Dodec-2-enoyl-[acp] + NADPH + H+ (R04725, EC 1.3.1.10). Catalysed by enoyl-[acyl-carrier protein] reductase I: fabI.
(21) Dodecanoyl-[acyl-carrier protein] + Malonyl-[acyl-carrier protein] => 3-Oxotetradecanoyl-[acp]. Dodecanoyl-[acyl-carrier protein] + Malonyl-[acyl-carrier protein] <=> 3-Oxotetradecanoyl-[acp] + CO2 + Acyl-carrier protein (R04726, EC 2.3.1.179). Catalysed by 3-oxoacyl-[acyl-carrier-protein] synthase II: fabF.
(22) 3-Oxotetradecanoyl-[acp] => (3R)-3-Hydroxytetradecanoyl-[acyl-carrier protein]. (3R)-3-Hydroxytetradecanoyl-[acyl-carrier protein] + NADP+ <=> 3-Oxotetradecanoyl-[acp] + NADPH + H+ (R04566, EC 1.1.1.100). Catalysed by 3-oxoacyl-[acyl-carrier protein] reductase: fabG.
(23) (3R)-3-Hydroxytetradecanoyl-[acyl-carrier protein] => trans-Tetradec-2-enoyl-[acp]. (3R)-3-Hydroxytetradecanoyl-[acyl-carrier protein] <=> trans-Tetradec-2-enoyl-[acp] + H2O (R04568, EC 4.2.1.59). Catalysed by 3-hydroxyacyl-[acyl-carrier-protein] dehydratase: fabZ.
(24) trans-Tetradec-2-enoyl-[acp] => Tetradecanoyl-[acp]. Tetradecanoyl-[acp] + NAD+ <=> trans-Tetradec-2-enoyl-[acp] + NADH + H+ (R04966, EC 1.3.1.9). Catalysed by enoyl-[acyl-carrier protein] reductase I: fabI. Alternatively: Tetradecanoyl-[acp] + NADP+ <=> trans-Tetradec-2-enoyl-[acp] + NADPH + H+ (R04967, EC 1.3.1.10). Catalysed by enoyl-[acyl-carrier protein] reductase I: fabI.
(25) Tetradecanoyl-[acp] + Malonyl-[acyl-carrier protein] => 3-Oxohexadecanoyl-[acp]. Tetradecanoyl-[acp] + Malonyl-[acyl-carrier protein] <=> 3-Oxohexadecanoyl-[acp] + CO2 + Acyl-carrier protein (R04968, EC 2.3.1.179). Catalysed by 3-oxoacyl-[acyl-carrier-protein] synthase II: fabF.
(26) 3-Oxohexadecanoyl-[acp] => (3R)-3-Hydroxypalmitoyl-[acyl-carrier protein]. (3R)-3-Hydroxypalmitoyl-[acyl-carrier protein] + NADP+ <=> 3-Oxohexadecanoyl-[acp] + NADPH + H+ (R04543, EC 1.1.1.100). Catalysed by 3-oxoacyl-[acyl-carrier protein] reductase: fabG.
(27) (3R)-3-Hydroxypalmitoyl-[acyl-carrier protein] => trans-Hexadec-2-enoyl-[acp]. (3R)-3-Hydroxypalmitoyl-[acyl-carrier protein] <=> trans-Hexadec-2-enoyl-[acp] + H2O (R04544, EC 4.2.1.59). Catalysed by 3-hydroxyacyl-[acyl-carrier-protein] dehydratase: fabZ.
(28) trans-Hexadec-2-enoyl-[acp] => Hexadecanoyl-[acp]. Hexadecanoyl-[acp] + NAD+ <=> trans-Hexadec-2-enoyl-[acp] + NADH + H+ (R04969, EC 1.3.1.9). Catalysed by enoyl-[acyl-carrier protein] reductase I: fabI. Alternatively: Hexadecanoyl-[acp] + NADP+ <=> trans-Hexadec-2-enoyl-[acp] + NADPH + H+ (R04970, EC 1.3.1.10). Catalysed by enoyl-[acyl-carrier protein] reductase I: fabI.

Fatty acid biosynthesis, initiation (module M00082, complete in this genome)
(1) Acetyl-CoA => Malonyl-CoA. ATP + Acetyl-CoA + HCO3- <=> ADP + Orthophosphate + Malonyl-CoA (R00742, EC 6.4.1.2). Catalysed by acetyl-CoA carboxylase, biotin carboxylase subunit: accC (CTL0379); acetyl-CoA carboxylase carboxyl transferase subunit alpha: accA (CTL0517); acetyl-CoA carboxylase carboxyl transferase subunit beta: accD (CTL0545); acetyl-CoA carboxylase biotin carboxyl carrier protein: accB (CTL0378).
(2) Malonyl-CoA => Malonyl-[acyl-carrier protein]. Malonyl-CoA + Acyl-carrier protein <=> CoA + Malonyl-[acyl-carrier protein] (R01626, EC 2.3.1.39). Catalysed by [acyl-carrier-protein] S-malonyltransferase: fabD (CTL0490).
(3) From the substrate of step 1: Acetyl-CoA => Acetyl-[acyl-carrier protein]. Reaction R01624. No gene is listed for this step.
(4) Acetyl-[acyl-carrier protein] + Malonyl-[acyl-carrier protein] => Acetoacetyl-[acp]. Reaction R04355 (fabF), as in step 1 of module M00083.
* Alternative to steps 3-4: Acetyl-CoA + Malonyl-[acyl-carrier protein] => Acetoacetyl-[acp]. Acetyl-CoA + Malonyl-[acyl-carrier protein] <=> Acetoacetyl-[acp] + CoA + CO2 (R10707, EC 2.3.1.180). Catalysed by 3-oxoacyl-[acyl-carrier-protein] synthase III: fabH (CTL0491).

Further reactions
* Hexadecanoyl-[acp] => 3-Oxostearoyl-[acp]. Hexadecanoyl-[acp] + Malonyl-[acyl-carrier protein] <=> 3-Oxostearoyl-[acp] + Acyl-carrier protein + CO2 (R07762, EC 2.3.1.179). Catalysed by 3-oxoacyl-[acyl-carrier-protein] synthase II: fabF.
* 3-Oxostearoyl-[acp] => (3R)-3-Hydroxyoctadecanoyl-[acyl-carrier protein]. 3-Oxostearoyl-[acp] + NADPH + H+ <=> (3R)-3-Hydroxyoctadecanoyl-[acyl-carrier protein] + NADP+ (R07763, EC 1.1.1.100). Catalysed by 3-oxoacyl-[acyl-carrier protein] reductase: fabG.
* (3R)-3-Hydroxyoctadecanoyl-[acyl-carrier protein] => (2E)-Octadecenoyl-[acp]. (3R)-3-Hydroxyoctadecanoyl-[acyl-carrier protein] <=> (2E)-Octadecenoyl-[acp] + H2O (R07764, EC 2.3.1.-, 4.2.1.-). Catalysed by 3-hydroxyacyl-[acyl-carrier-protein] dehydratase: fabZ.
* (2E)-Octadecenoyl-[acp] => Octadecanoyl-[acyl-carrier protein]. (2E)-Octadecenoyl-[acp] + NADH + H+ <=> Octadecanoyl-[acyl-carrier protein] + NAD+ (R07765, EC 1.3.1.9). Catalysed by enoyl-[acyl-carrier protein] reductase I: fabI.

Modules complete in this genome
* Fatty acid biosynthesis, initiation (M00082)
* Fatty acid biosynthesis, elongation (M00083)
